AGORA2 Salmonella enterica subsp enterica serovar Infantis str SARB27: Fatty acid biosynthesis
Organism: Salmonella enterica subsp enterica serovar Infantis str SARB27
3 reactions and 2 genes.

- 3-Hydroxy-OPC4-CoA + NAD+ <=> 3-Oxo-OPC4-CoA + H+ + NADH in the cytosol. 3-Hydroxy-OPC4-CoA :NAD+ Oxidoreductase, encoded by SEENIN0B_RS25560 or SEENIN0B_RS18105.
- 3-Hydroxy-OPC6-CoA + NAD+ <=> 3-Oxo-OPC6-CoA + H+ + NADH in the cytosol. 3-Hydroxy-OPC6-CoA:NAD+ Oxidoreductase, encoded by SEENIN0B_RS18105 or SEENIN0B_RS25560.
- 3-Hydroxy-OPC8-CoA + NAD+ <=> 3-Oxo-OPC8-CoA + H+ + NADH in the cytosol. 3-Hydroxy-OPC8-CoA:NAD+ Oxidoreductase, encoded by SEENIN0B_RS18105 or SEENIN0B_RS25560.